No description (dengxiao01/model_contorl): Glycolysis / Gluconeogenesis
Organism: Thermosynechococcus vestitus BP-1
5 reactions and 6 genes.
The model file names no subsystems; reactions are grouped by the subsystem or pathway that their identifiers have in BiGG, VMH, KEGG or MetaCyc, so a group may be only a fragment of its pathway.

1. mnxr145952, EC 2.7.1.11
   beta-D-fructose 1,6-bisphosphate + H(+) + ADP <-> beta-D-fructose 6-phosphate + ATP  (generic compartment 1)
   Genes: pfkA;tll1316

2. mnxr147046, EC 3.1.3.11
   beta-D-fructose 1,6-bisphosphate + H2O <-> beta-D-fructose 6-phosphate + phosphate  (generic compartment 1)
   Genes: fbp;tll0541 or tll1276

3. mnxr146574, EC 5.3.1.1
   D-glyceraldehyde 3-phosphate <-> dihydroxyacetone phosphate  (generic compartment 1)
   Genes: tpiA;tpi;tlr0966

4. mnxr191159, EC 2.7.2.10, 2.7.2.3
   (2R)-3-phospho-glyceroyl phosphate + ADP <-> ATP + (2R)-3-phosphoglycerate  (generic compartment 1)
   Genes: pgk;tll2268

5. mnxr97932, EC 4.2.1.11
   (2R)-2-phosphoglycerate <-> phosphoenolpyruvate + H2O  (generic compartment 1)
   Genes: eno;tlr0658